GCF_022693575.1 (pascalaldo/bigg_models_data): Reactions with no subsystem
Organism: an organism or community that the file does not name
195 reactions and 8 genes.

1. AMP deaminase (AMPD2)
   AMP + H2O -> IMP + Ammonia  (cytosol)
   Genes: CLOINNGCF_022693575_14270

2. Anthranilate synthase (NH3) (ANSN)
   Chorismate + Ammonia -> Anthranilate + H2O + Pyruvate  (cytosol)
   Genes: CLOINNGCF_022693575_13485

3. Pyruvate acetaldehydetransferase (decarboxylating) (ACLSa_1)
   2 H+ + Pyruvate + Thiamine diphosphate -> 2-(alpha-Hydroxyethyl)thiamine diphosphate + CO2  (cytosol)
   Genes: CLOINNGCF_022693575_08630

4. 2-aceto-2-hydroxybutanoate synthase (ACHBS2)
   2-(alpha-Hydroxyethyl)thiamine diphosphate + 2-Oxobutanoate -> (S)-2-Aceto-2-hydroxybutanoate + H+ + Thiamine diphosphate  (cytosol)
   Genes: CLOINNGCF_022693575_08630

5. Biomass reaction (Growth)
   0.000223 10-Formyltetrahydrofolate + 0.513689 L-Alanine + 0.000223 S-Adenosyl-L-methionine + 0.295792 L-Arginine + 0.241055 L-Asparagine + 0.241055 L-Aspartate + 54.1248 ATP + 0.005205 Calcium + 0.005205 Chloride + 0.000576 CoA + 0.0001 Co2+ + 0.133508 CTP + 0.000709 Copper + 0.09158 L-Cysteine + 0.026166 DATP + 0.027017 DCTP + 0.027017 DGTP + 0.026166 DTTP + 0.000223 FAD + 0.006715 Fe2+ + 0.007808 Iron (Fe3+) + 0.26316 L-Glutamine + 0.26316 L-Glutamate + 0.612638 Glycine + 0.215096 GTP + 48.6015 H2O + 0.094738 L-Histidine + 0.290529 L-Isoleucine + 0.195193 Potassium + 0.450531 L-Leucine + 0.343161 L-Lysine + 0.153686 L-Methionine + 0.008675 Magnesium + 0.000223 5,10-Methylenetetrahydrofolate + 0.000691 Manganese + 0.0001 Menaquinol 8 + 0.001831 NAD+ + 0.000447 NADP+ + 0.185265 L-Phenylalanine + 0.221055 L-Proline + 0.000223 Pyridoxal 5'-phosphate + 0.000223 Riboflavin C17H20N4O6 + 0.215792 L-Serine + 0.004338 Sulfate + 0.000223 5,6,7,8-Tetrahydrofolate + 0.000223 Thiamine diphosphate + 0.253687 L-Threonine + 0.056843 L-Tryptophan + 0.137896 L-Tyrosine + 0.1 Undecaprenyl-diphospho-N-acetylmuramoyl-(N-acetylglucosamine)-L-ala-D-glu-meso-2,6-diaminopimeloyl-D-ala-D-ala + 0.144104 UTP + 0.423162 L-Valine + 0.000341 Zinc -> 53.95 ADP + 53.95 H+ + 53.9457 Phosphate + 0.773903 Diphosphate  (cytosol)

6. Acetolactate synthase (ACLSb_1)
   2-(alpha-Hydroxyethyl)thiamine diphosphate + Pyruvate -> (S)-2-Acetolactate + H+ + Thiamine diphosphate  (cytosol)
   Genes: CLOINNGCF_022693575_08630

7. CTP synthase (NH3) (CTPS1_2)
   ATP + Ammonia + UTP -> ADP + CTP + H+ + Phosphate  (cytosol)
   Genes: CLOINNGCF_022693575_18365

8. 1 4 dihydroxy 2 naphthoate octaprenyltransferase (DHNAOT_1)
   1,4-Dihydroxy-2-naphthoate + NAD+ + All-trans-Octaprenyl diphosphate -> 2-Demethylmenaquinone 8 + CO2 + NADH + Diphosphate  (cytosol)

9. Aldose 1 epimerase (GALM)
   D-Galactose <-> Alpha D galactose  (cytosol)

10. Galactokinase (GALK2)
   Alpha D galactose + ATP -> ADP + Alpha-D-Galactose 1-phosphate + H+  (cytosol)
   Genes: CLOINNGCF_022693575_19120

11. Glutamine synthetase (GLNS_1)
   ATP + L-Glutamate + Ammonia -> ADP + L-Glutamine + Phosphate  (cytosol)
   Genes: CLOINNGCF_022693575_18045

12. Carboxylic acid dissociation (H2CO3D2)
   H+ + Bicarbonate <-> Carbonic acid  (cytosol)
   Genes: none (spontaneous)
   MetaNetX MNXR138494

13. Hydroxymethylbilane synthase (HMBS_1)
   H2O + 4 Porphobilinogen -> 4 H+ + Hydroxymethylbilane + 4 Ammonia  (cytosol)

14. NADH oxidase (NOX), EC 1.6.3.1, 1.6.3.3
   H+ + NADH + O2 -> Hydrogen peroxide + NAD+  (cytosol)
   Genes: CLOINNGCF_022693575_07735 and CLOINNGCF_022693575_07740
   Rhea 11264, 11265; KEGG R07171; MetaNetX MNXR102010

15. 2-3-dihydroxybenzoylserine trimer Exchange (EX_23dhbzs3_e)
   2-3-dihydroxybenzoylserine trimer <->  (extracellular space)

16. EX_2ameph_e
   2-Aminoethylphosphonate <->  (extracellular space)

17. 2  Hydroxymethyl phenol exchange (EX_2hxmp_e)
   2 Hydroxymethyl phenol <->  (extracellular space)

18. 2 Phosphoglycolate exchange (EX_2pglyc_e)
   2-Phosphoglycolate <->  (extracellular space)

19. 4-Aminobutanoate exchange (EX_4abut_e)
   4-Aminobutanoate <->  (extracellular space)

20. 4-Hydroxy-benzyl alcohol exchange (EX_4hba_e)
   4-Hydroxy-benzyl alcohol <->  (extracellular space)

21. 5-Dehydro-D-gluconate exchange (EX_5dglcn_e)
   5-Dehydro-D-gluconate <->  (extracellular space)

22. L-alanine-L-glutamate exchange (EX_LalaLglu_e)
   L-alanine-L-glutamate <->  (extracellular space)

23. R  3 Hydroxy 4Z decenic acid exchange (EX_R3hdec4e_e)
   3 Hydroxy 4Z decenic acid <->  (extracellular space)

24. Acetoacetate exchange (EX_acac_e)
   Acetoacetate <->  (extracellular space)

25. Acetaldehyde exchange (EX_acald_e)
   Acetaldehyde <->  (extracellular space)

26. N-Acetyl-D-glucosamine exchange (EX_acgam_e)
   N-Acetyl-D-glucosamine <->  (extracellular space)

27. N-Acetyl-D-mannosamine exchange (EX_acmana_e)
   N-Acetyl-D-mannosamine <->  (extracellular space)

28. N-Acetylneuraminate exchange (EX_acnam_e)
   N-Acetylneuraminate <->  (extracellular space)

29. EX actn R LPAREN e RPAREN (EX_actn__R_e)
   R Acetoin <->  (extracellular space)

30. Adenine exchange (EX_ade_e)
   Adenine <->  (extracellular space)

31. Ala L asp L exchange (EX_ala_L_asp__L_e)
   Ala L asp L <->  (extracellular space)

32. Ala L glu L exchange (EX_ala_L_glu__L_e)
   Ala L glu L <->  (extracellular space)

33. EX_ala_L_thr__L_e
   Ala-L-Thr-L <->  (extracellular space)

34. D-Alanine exchange (EX_ala__D_e)
   D-Alanine <->  (extracellular space)

35. L-Alanine exchange (EX_ala__L_e)
   L-Alanine <->  (extracellular space)

36. Ala-gln exchange (EX_ala_gln_e)
   Ala-Gln <->  (extracellular space)

37. Ala-His exchange (EX_ala_his_e)
   Ala-His <->  (extracellular space)

38. Ala-leu exchange (EX_ala_leu_e)
   Ala-Leu <->  (extracellular space)

39. D-Alanyl-D-alanine exchange (EX_alaala_e)
   D-Alanyl-D-alanine <->  (extracellular space)

40. L-alanylglycine exchange (EX_alagly_e)
   L-alanylglycine <->  (extracellular space)

41. N-Acetyl-D-glucosamine(anhydrous)N-Acetylmuramic acid exchange (EX_anhgm_e)
   N-Acetyl-D-glucosamine(anhydrous)N-Acetylmuramic acid <->  (extracellular space)

42. L-Arabinose exchange (EX_arab__L_e)
   L-Arabinose <->  (extracellular space)

43. Arbutin exchange (EX_arbt_e)
   Arbutin <->  (extracellular space)

44. L-Arginine exchange (EX_arg__L_e)
   L-Arginine <->  (extracellular space)

45. L-Ascorbate exchange (EX_ascb__L_e)
   L-Ascorbate <->  (extracellular space)

46. L-Asparagine exchange (EX_asn__L_e)
   L-Asparagine <->  (extracellular space)

47. D-Aspartate exchange (EX_asp__D_e)
   D-Aspartate <->  (extracellular space)

48. L-Aspartate exchange (EX_asp__L_e)
   L-Aspartate <->  (extracellular space)

49. Beta alanyl L alanine exchange (EX_balaala_e)
   Beta alanylL alanine <->  (extracellular space)

50. Beta alanyl beta alanine exchange (EX_balabala_e)
   Beta alanyl beta alanine <->  (extracellular space)

51. Beta alanyl L glycine exchange (EX_balagly_e)
   Beta alanylL glycine <->  (extracellular space)

52. Beta alanyl L leucine exchange (EX_balaleu_e)
   Beta alanylL leucine <->  (extracellular space)

53. Beta Alaninamide exchange (EX_balamd_e)
   Beta Alaninamide <->  (extracellular space)

54. Biotin exchange (EX_btn_e)
   Biotin <->  (extracellular space)

55. Benzoate exchange (EX_bz_e)
   Benzoate <->  (extracellular space)

56. Calcium exchange (EX_ca2_e), EC 3.6.3.8
   Calcium <->  (extracellular space)

57. Exchange reaction for carnosine (EX_carn_e)
   L-Carnosine <->  (extracellular space)

58. Cellobiose exchange (EX_cellb_e)
   Cellobiose <->  (extracellular space)

59. Cys-Gly exchange (EX_cgly_e)
   Cys Gly <->  (extracellular space)

60. Choline exchange (EX_chol_e)
   Choline <->  (extracellular space)

61. EX chols LPAREN e RPAREN (EX_chols_e)
   Choline sulfate <->  (extracellular space)

62. Citrate exchange (EX_cit_e)
   Citrate <->  (extracellular space)

63. Chloride exchange (EX_cl_e)
   Chloride <->  (extracellular space)

64. Carboxymycobactin T  R8 carbon  final carbon is carboxyl group  exchange (EX_cmcbtt_e)
   Carboxymycobactin T (R=8 carbon, final carbon is carboxyl group) <->  (extracellular space)

65. CO2 exchange (EX_co2_e)
   CO2 <->  (extracellular space)

66. EX co LPAREN e RPAREN (EX_co_e)
   Carbon monoxide <->  (extracellular space)

67. Co2+ exchange (EX_cobalt2_e)
   Co2+ <->  (extracellular space)

68. Coprogen exchange (EX_cpgn_e)
   Coprogen <->  (extracellular space)

69. Coprogen unloaded (no Fe(III)) exchange (EX_cpgn_un_e)
   Coprogen unloaded (no Fe(III)) <->  (extracellular space)

70. Cu2+ exchange (EX_cu2_e)
   Copper <->  (extracellular space)

71. L-Cysteine exchange (EX_cys__L_e)
   L-Cysteine <->  (extracellular space)

72. EX_d23hb_e
   2,3-dihydroxybenzoate <->  (extracellular space)

73. EX_dachi_e
   Diacetylchitobiose <->  (extracellular space)

74. Deoxycytidine exchange (EX_dcyt_e)
   Deoxycytidine <->  (extracellular space)

75. Deoxy D Ribose exchange (EX_drib_e)
   Deoxyribose <->  (extracellular space)

76. Ethanesulfonate exchange (EX_eths_e)
   Ethanesulfonate <->  (extracellular space)

77. Exchange of Flavin adenine dinucleotide oxidized (EX_fad_e)
   FAD <->  (extracellular space)

78. Iron III  chelated carboxymycobactin T  R8 carbon  final carbon is carboxyl group  exchange (EX_fcmcbtt_e)
   Iron(III) chelated carboxymycobactin T (R=8 carbon, final carbon is carboxyl group) <->  (extracellular space)

79. Fe2+ exchange (EX_fe2_e)
   Fe2+ <->  (extracellular space)

80. Fe3+ exchange (EX_fe3_e)
   Iron (Fe3+) <->  (extracellular space)

81. 2-3-dihydroxybenzoylserine trimer-Fe-III Exchange (EX_fe3dhbzs3_e)
   2-3-dihydroxybenzoylserine trimer-Fe-III <->  (extracellular space)

82. Ferrypyoverdine  P putida KT2440 specific  exchange (EX_fe3pyovd_kt_e)
   Ferrypyoverdine P putida KT2440 specific <->  (extracellular space)

83. FMN exchange (EX_fmn_e)
   FMN C17H19N4O9P <->  (extracellular space)

84. EX fol LPAREN e RPAREN (EX_fol_e)
   Folate <->  (extracellular space)

85. D-Fructose exchange (EX_fru_e)
   D-Fructose <->  (extracellular space)

86. EX_fuc_e
   L-fuculose <->  (extracellular space)

87. Beta D-Galactose exchange (EX_gal_bD_e)
   Beta D-Galactose <->  (extracellular space)

88. D-Galactose exchange (EX_gal_e)
   D-Galactose <->  (extracellular space)

89. D Galactosamine exchange (EX_galam_e)
   D Galactosamine C6H13NO5 <->  (extracellular space)

90. Galactitol exchange (EX_galt_e)
   Galactitol <->  (extracellular space)

91. D-Glucosamine exchange (EX_gam_e)
   D-Glucosamine <->  (extracellular space)

92. D-Glucose exchange (EX_glc__D_e)
   D-Glucose <->  (extracellular space)

93. EX_glc__aD_e
   Alpha D-glucose <->  (extracellular space)

94. L-Glutamine exchange (EX_gln__L_e)
   L-Glutamine <->  (extracellular space)

95. L-Glutamate exchange (EX_glu__L_e)
   L-Glutamate <->  (extracellular space)

96. Gly asn L exchange (EX_gly_asn__L_e)
   Gly asn L <->  (extracellular space)

97. Gly asp L exchange (EX_gly_asp__L_e)
   Gly asp L <->  (extracellular space)

98. Gly-cys exchange (EX_gly_cys_e)
   Gly-Cys <->  (extracellular space)

99. Glycine exchange (EX_gly_e)
   Glycine <->  (extracellular space)

100. EX_gly_gln_e
   Gly-Gln <->  (extracellular space)

101. Gly glu L exchange (EX_gly_glu__L_e)
   Gly glu L <->  (extracellular space)

102. EX_gly_leu_e
   Gly-Leu <->  (extracellular space)

103. Gly-met exchange (EX_gly_met_e)
   Gly-Met <->  (extracellular space)

104. Gly-Phe exchange (EX_gly_phe_e)
   Gly-Phe <->  (extracellular space)

105. Gly pro L exchange (EX_gly_pro__L_e)
   Gly pro L C7H12N2O3 <->  (extracellular space)

106. Gly-tyr exchange (EX_gly_tyr_e)
   Gly-Tyr <->  (extracellular space)

107. Glycine betaine exchange (EX_glyb_e)
   Glycine betaine <->  (extracellular space)

108. Glycerol 3-phosphate exchange (EX_glyc3p_e)
   Glycerol 3-phosphate <->  (extracellular space)

109. EX_glyglygln_e
   Glycine-glycine-glutamine tripeptide <->  (extracellular space)

110. Reduced glutathione exchange (EX_gthrd_e)
   Reduced glutathione <->  (extracellular space)

111. Guanine exchange (EX_gua_e)
   Guanine <->  (extracellular space)

112. H2 exchange (EX_h2_e)
   Hydrogen <->  (extracellular space)

113. Hydrogen peroxide exchange (EX_h2o2_e)
   Hydrogen peroxide <->  (extracellular space)

114. H2O exchange (EX_h2o_e)
   H2O <->  (extracellular space)

115. Hydrogen sulfide exchange (EX_h2s_e)
   Hydrogen sulfide <->  (extracellular space)

116. H+ exchange (EX_h_e)
   H+ <->  (extracellular space)

117. EX_ham_e
   Hydroxylamine <->  (extracellular space)

118. L-Histidine exchange (EX_his__L_e)
   L-Histidine <->  (extracellular space)

119. Hydroquinone exchange (EX_hqn_e)
   Hydroquinone <->  (extracellular space)

120. Hypoxanthine exchange (EX_hxan_e)
   Hypoxanthine <->  (extracellular space)

121. L-Isoleucine exchange (EX_ile__L_e)
   L-Isoleucine <->  (extracellular space)

122. Myo-Inositol exchange (EX_inost_e)
   Myo-Inositol <->  (extracellular space)

123. EX_istfrnA_e
   Iron bound extracellular staphyloferrin A <->  (extracellular space)

124. EX_istfrnB_e
   Iron bound extracellular staphyloferrin B <->  (extracellular space)

125. K+ exchange (EX_k_e)
   Potassium <->  (extracellular space)

126. L-Lactate exchange (EX_lac__L_e)
   L-Lactate <->  (extracellular space)

127. Lactose exchange (EX_lcts_e)
   Lactose <->  (extracellular space)

128. L-Leucine exchange (EX_leu__L_e)
   L-Leucine <->  (extracellular space)

129. L-Lysine exchange (EX_lys__L_e)
   L-Lysine <->  (extracellular space)

130. EX_lysglugly_e
   Lysine-glutamine-glycine tripeptide <->  (extracellular space)

131. Alpha Methyl D glucoside exchange (EX_madg_e)
   Alpha Methyl D glucoside <->  (extracellular space)

132. L-Malate exchange (EX_mal__L_e)
   L-Malate <->  (extracellular space)

133. Maltose exchange (EX_malt_e)
   Maltose <->  (extracellular space)

134. EX malthp LPAREN e RPAREN (EX_malthp_e)
   Maltoheptaose <->  (extracellular space)

135. Maltohexaose exchange (EX_malthx_e)
   Maltohexaose <->  (extracellular space)

136. Maltotriose exchange (EX_malttr_e)
   Maltotriose <->  (extracellular space)

137. D-Mannose exchange (EX_man_e)
   D-Mannose <->  (extracellular space)

138. 2(alpha-D-Mannosyl)-D-glycerate exchange (EX_manglyc_e)
   2(alpha-D-Mannosyl)-D-glycerate <->  (extracellular space)

139. Beta Methylglucoside exchange (EX_mbdg_e)
   Beta Methylglucoside <->  (extracellular space)

140. Methanol exchange (EX_meoh_e)
   Methanol <->  (extracellular space)

141. Met L ala L exchange (EX_met_L_ala__L_e)
   Met L ala L C8H16N2O3S <->  (extracellular space)

142. D-Methionine exchange (EX_met__D_e)
   D-Methionine <->  (extracellular space)

143. L-Methionine exchange (EX_met__L_e)
   L-Methionine <->  (extracellular space)

144. L Methionine S oxide exchange (EX_metox_e)
   L Methionine S oxide <->  (extracellular space)

145. L-methionine-R-sulfoxide exchange (EX_metsox_R__L_e)
   L-methionine-R-sulfoxide <->  (extracellular space)

146. L-Methionine S-oxide exchange (EX_metsox_S__L_e)
   L-Methionine Sulfoxide <->  (extracellular space)

147. Mg exchange (EX_mg2_e)
   Magnesium <->  (extracellular space)

148. Mn2+ exchange (EX_mn2_e)
   Manganese <->  (extracellular space)

149. D-Mannitol exchange (EX_mnl_e)
   D-Mannitol <->  (extracellular space)

150. Methanesulfonate exchange (EX_mso3_e)
   Methanesulfonate <->  (extracellular space)

151. (2R,4S)-2-methyl-2,3,3,4-tetrahydroxytetrahydrofuran exchange (EX_mththf_e)
   (2R,4S)-2-methyl-2,3,3,4-tetrahydroxytetrahydrofuran <->  (extracellular space)

152. Ammonia exchange (EX_nh4_e)
   Ammonium <->  (extracellular space)

153. Nitrate exchange (EX_no3_e)
   Nitrate <->  (extracellular space)

154. O2 exchange (EX_o2_e)
   O2 <->  (extracellular space)

155. L-Phenylalanine exchange (EX_phe__L_e)
   L-Phenylalanine <->  (extracellular space)

156. Protoheme exchange (EX_pheme_e)
   Protoheme <->  (extracellular space)

157. Phosphate exchange (EX_pi_e)
   Phosphate <->  (extracellular space)

158. (R)-Pantothenate exchange (EX_pnto__R_e)
   (R)-Pantothenate <->  (extracellular space)

159. Propanoyl phosphate exchange (EX_ppap_e)
   Propanoyl phosphate <->  (extracellular space)

160. EX_ppat_e
   Phosphonate <->  (extracellular space)

161. L-Proline exchange (EX_pro__L_e)
   L-Proline <->  (extracellular space)

162. L-Prolinylglycine exchange (EX_progly_e)
   L-Prolinylglycine <->  (extracellular space)

163. EX_prohisglu_e
   Proline-histidine-glutamine tripeptide <->  (extracellular space)

164. Putrescine exchange (EX_ptrc_e)
   Putrescine <->  (extracellular space)

165. Pyoverdine  P putida specific  exchange (EX_pyovd_kt_e)
   Pyoverdine P putida specific <->  (extracellular space)

166. Raffinose exchange (EX_raffin_e)
   Raffinose <->  (extracellular space)

167. D-Ribose exchange (EX_rib__D_e)
   D-Ribose <->  (extracellular space)

168. Riboflavin exchange (EX_ribflv_e)
   Riboflavin C17H20N4O6 <->  (extracellular space)

169. EX s LPAREN e RPAREN (EX_s_e)
   Sulfur <->  (extracellular space)

170. Salicin exchange (EX_salcn_e)
   Salicin <->  (extracellular space)

171. D-Sorbitol exchange (EX_sbt__D_e)
   D-Sorbitol <->  (extracellular space)

172. Selenate exchange (EX_sel_e)
   Selenate <->  (extracellular space)

173. D-Serine exchange (EX_ser__D_e)
   D-Serine <->  (extracellular space)

174. L-Serine exchange (EX_ser__L_e)
   L-Serine <->  (extracellular space)

175. EX_serglugly_e
   Serine-glutamine-glycine tripeptide <->  (extracellular space)

176. Selenite exchange (EX_slnt_e)
   Selenite <->  (extracellular space)

177. Sulfate exchange (EX_so4_e)
   Sulfate <->  (extracellular space)

178. Spermidine exchange (EX_spmd_e)
   Spermidine <->  (extracellular space)

179. EX_stfrnA_e
   Staphyloferrin A <->  (extracellular space)

180. EX_stfrnB_e
   Staphyloferrin B <->  (extracellular space)

181. Sucrose exchange (EX_sucr_e)
   Sucrose <->  (extracellular space)

182. Sulfoacetate exchange (EX_sula_e)
   Sulfoacetate <->  (extracellular space)

183. EX_tgt_e
   Tagatose <->  (extracellular space)

184. Thiamin exchange (EX_thm_e)
   Thiamin <->  (extracellular space)

185. L-Threonine exchange (EX_thr__L_e)
   L-Threonine <->  (extracellular space)

186. Thymine exchange (EX_thym_e)
   Thymine <->  (extracellular space)

187. Trehalose exchange (EX_tre_e)
   Trehalose <->  (extracellular space)

188. L-Tryptophan exchange (EX_trp__L_e)
   L-Tryptophan <->  (extracellular space)

189. L-Tyrosine exchange (EX_tyr__L_e)
   L-Tyrosine <->  (extracellular space)

190. Uracil exchange (EX_ura_e)
   Uracil <->  (extracellular space)

191. Urea exchange (EX_urea_e)
   Urea <->  (extracellular space)

192. L-Valine exchange (EX_val__L_e)
   L-Valine <->  (extracellular space)

193. Xanthine exchange (EX_xan_e)
   Xanthine <->  (extracellular space)

194. D-Xylose exchange (EX_xyl__D_e)
   D-Xylose <->  (extracellular space)

195. Zinc exchange (EX_zn2_e)
   Zinc <->  (extracellular space)